Cardiolipin Biosynthesis CL(19:iso/15:0cyclo/19:iso/15:0cyclo) (SMP0669614)

Organism: Escherichia coli (strain UTI89 / UPEC)
Category: Metabolite Pathway / Metabolic
Propagated by homology from SMP0631107

Summary
Phospholipids are membrane components in E. coli. The major phospholipids of E. coli are phosphatidylethanolamine, phosphatidylglycerol, and cardiolipin. All phospholipids contain sn-glycerol-3-phosphate esterified with fatty acids at the sn-1 and sn-2 positions. The reaction starts from a glycerone phosphate (dihydroxyacetone phosphate) produced in glycolysis. The glycerone phosphate is transformed into an sn-glycerol 3-phosphate (glycerol 3 phosphate) by NADPH-driven glycerol-3-phosphate dehydrogenase. sn-Glycerol 3-phosphate is transformed to a 1-acyl-sn-glycerol 3-phosphate (lysophosphatidic acid). This can be achieved by an sn-glycerol-3-phosphate acyltransferase that interacts either with a long-chain acyl-CoA or with an acyl-[acp]. The 1-acyl-sn-glycerol 3-phosphate is transformed into a 1,2-diacyl-sn-glycerol 3-phosphate (phosphatidic acid) through a 1-acylglycerol-3-phosphate O-acyltransferase. This compound is then converted into a CPD-diacylglycerol through a CTP phosphatidate cytididyltransferase. CPD-diacylglycerol can be transformed either into an L-1-phosphatidylserine or an L-1-phosphatidylglycerol-phosphate through a phosphatidylserine synthase or a phosphatidylglycerophosphate synthase, respectively. The L-1-phosphatidylserine transforms into L-1-phosphatidylethanolamine through a phosphatidylserine decarboxylase. On the other hand, L-1-phosphatidylglycerol-phosphate gets transformed into an L-1-phosphatidyl-glycerol through a phosphatidylglycerophosphatase. These 2 products combine to produce a cardiolipin and an ethanolamine. The L-1 phosphatidyl-glycerol can also interact with cardiolipin synthase resulting in a glycerol and a cardiolipin.

References
PMID 16585510